Dummy subsystem in an organism or community that the file does not name
Subsystem of SRR22360819_bin.12 (ParkinsonLab/Chicken_microbiome), a genome-scale metabolic model of an organism or community that the file does not name. It holds 32 reactions and 3 genes.

1. Lactose galactohydrolase, EC 3.2.1.108
   H2O + LACT → D-Glucose + Galactose  (cytosol)
   Genes: k141_154954_19841_18192 or k141_19502_6141_4414

2. Galactosylglycerol galactohydrolase, EC 3.2.1.22
   H2O + Galactosylglycerol → Glycerol + Galactose  (cytosol)
   Genes: k141_57235_10840_8939

3. 3-O-alpha-D-Galactosyl-1D-myo-inositol galactohydrolase, EC 3.2.1.22
   H2O + Galactinol → Galactose + L-Inositol  (cytosol)
   Genes: k141_57235_10840_8939

4. Epimelibiose galactohydrolase, EC 3.2.1.22
   H2O + Epimelibiose → Galactose + D-Mannose  (cytosol)
   Genes: k141_57235_10840_8939

5. Melibiitol galactohydrolase, EC 3.2.1.22
   H2O + Melibiitol → Galactose + Sorbitol  (cytosol)
   Genes: k141_57235_10840_8939

6. a-galactosidase (stachyose), EC 3.2.1.22
   H2O + Stachyose → Galactose + Melitose  (cytosol)
   Genes: k141_57235_10840_8939

7. Raffinose galactohydrolase, EC 3.2.1.22
   H2O + Melitose → Galactose + Sucrose  (cytosol)
   Genes: k141_57235_10840_8939

8. Raffinose galactohydrolase, EC 3.2.1.22
   H2O + Melitose → Sucrose + beta D-Galactose  (cytosol)
   Genes: k141_57235_10840_8939

9. Raffinose galactohydrolase, EC 3.2.1.22
   H2O + Melitose → Sucrose + alpha-D-Galactose  (cytosol)
   Genes: k141_57235_10840_8939

10. alpha-galactosidase, putative / melibiase, putative / alpha-D-galactoside galactohydrolase, putative, EC 3.2.1.22
   H2O + Digalactosylceramide ⇌ Galactose + Cerebroside  (cytosol)
   Genes: k141_57235_10840_8939

11. alpha-galactosidase, putative / melibiase, putative / alpha-D-galactoside galactohydrolase, putative, EC 3.2.1.22
   H2O + DGDG ⇌ Galactose + MGDG  (cytosol)
   Genes: k141_57235_10840_8939

12. rxn03838, EC 3.2.1.22
   H2O + Manninotriose → Galactose + Melibiose  (cytosol)
   Genes: k141_57235_10840_8939

13. melibiose galactohydrolase, EC 3.2.1.22
   H2O + Melibiose → D-Glucose + Galactose  (cytosol)
   Genes: k141_57235_10840_8939

14. alpha-D-galactosidase, EC 3.2.1.22
   H2O + Melibiose → beta-D-Glucose + alpha-D-Galactose  (cytosol)
   Genes: k141_57235_10840_8939

15. melibiose galactohydrolase, EC 3.2.1.22
   H2O + Melibiose → ALPHA-D-GLUCOSE + alpha-D-Galactose  (cytosol)
   Genes: k141_57235_10840_8939

16. Digalactosylceramide galactohydrolase, EC 3.2.1.22
   H2O + Digalactosylceramide → Galactose + Cerebroside  (cytosol)
   Genes: k141_57235_10840_8939

17. Digalactosyl-diacylglycerol galactohydrolase, EC 3.2.1.22
   H2O + DGDG → Galactose + MGDG  (cytosol)
   Genes: k141_57235_10840_8939

18. Galactosylglycerol galactohydrolase, EC 3.2.1.22
   H2O + Galactosylglycerol → Glycerol + beta D-Galactose  (cytosol)
   Genes: k141_57235_10840_8939

19. Galactosylglycerol galactohydrolase, EC 3.2.1.22
   H2O + Galactosylglycerol → Glycerol + alpha-D-Galactose  (cytosol)
   Genes: k141_57235_10840_8939

20. 1-alpha-D-Galactosyl-myo-inositol galactohydrolase, EC 3.2.1.22
   H2O + Galactinol → L-Inositol + beta D-Galactose  (cytosol)
   Genes: k141_57235_10840_8939

21. 1-alpha-D-Galactosyl-myo-inositol galactohydrolase, EC 3.2.1.22
   H2O + Galactinol → L-Inositol + alpha-D-Galactose  (cytosol)
   Genes: k141_57235_10840_8939

22. Epimelibiose galactohydrolase, EC 3.2.1.22
   H2O + Epimelibiose → alpha-D-Galactose + ALPHA-D-MANNOSE  (cytosol)
   Genes: k141_57235_10840_8939

23. Lactose galactohydrolase, EC 3.2.1.108
   H2O + LACT → Galactose + ALPHA-D-GLUCOSE  (cytosol)
   Genes: k141_154954_19841_18192 or k141_19502_6141_4414

24. Melibiitol galactohydrolase, EC 3.2.1.22
   H2O + Melibiitol → Sorbitol + beta D-Galactose  (cytosol)
   Genes: k141_57235_10840_8939

25. Melibiitol galactohydrolase, EC 3.2.1.22
   H2O + Melibiitol → Sorbitol + alpha-D-Galactose  (cytosol)
   Genes: k141_57235_10840_8939

26. R03634, EC 3.2.1.22
   H2O + Stachyose → Melitose + beta D-Galactose  (cytosol)
   Genes: k141_57235_10840_8939

27. R03634, EC 3.2.1.22
   H2O + Stachyose → Melitose + alpha-D-Galactose  (cytosol)
   Genes: k141_57235_10840_8939

28. Digalactosylceramide galactohydrolase, EC 3.2.1.22
   H2O + Digalactosylceramide → Cerebroside + beta D-Galactose  (cytosol)
   Genes: k141_57235_10840_8939

29. Digalactosylceramide galactohydrolase, EC 3.2.1.22
   H2O + Digalactosylceramide → Cerebroside + alpha-D-Galactose  (cytosol)
   Genes: k141_57235_10840_8939

30. Digalactosyl-diacylglycerol galactohydrolase, EC 3.2.1.22
   H2O + 2,3-Di-O-acyl-1-O-(6-O-alpha-D-galactosyl-beta-D-galactosyl)-D- glycerol → MGDG + beta D-Galactose  (cytosol)
   Genes: k141_57235_10840_8939

31. Digalactosyl-diacylglycerol galactohydrolase, EC 3.2.1.22
   H2O + 2,3-Di-O-acyl-1-O-(6-O-alpha-D-galactosyl-beta-D-galactosyl)-D- glycerol → MGDG + alpha-D-Galactose  (cytosol)
   Genes: k141_57235_10840_8939

32. R05549, EC 3.2.1.22
   H2O + Manninotriose → Melibiose + alpha-D-Galactose  (cytosol)
   Genes: k141_57235_10840_8939

Genes: k141_154954_19841_18192, k141_19502_6141_4414, k141_57235_10840_8939